Pathway: Naphthalene degradation - Bordetella pertussis CS
KEGG pathway bpc00626
Organism: Bordetella pertussis CS (Prokaryotes > Bacteria > Betaproteobacteria > Bordetella)
Derived from the reference map by orthology, which does not show that the pathway is active here.
Class: Metabolism > Xenobiotics biodegradation and metabolism

Reactions:
- 1-Hydroxymethylnaphthalene => 1-Naphthaldehyde. 1-Hydroxymethylnaphthalene + NAD+ <=> 1-Naphthaldehyde + NADH + H+ (R06917, EC 1.1.1.1). Catalysed by alcohol dehydrogenase: BPTD_2561; S-(hydroxymethyl)glutathione dehydrogenase / alcohol dehydrogenase: adhI (BPTD_3696).
- (2-Naphthyl)methanol => 2-Naphthaldehyde. (2-Naphthyl)methanol + NAD+ <=> 2-Naphthaldehyde + NADH + H+ (R06927, EC 1.1.1.1). Catalysed by alcohol dehydrogenase: BPTD_2561; S-(hydroxymethyl)glutathione dehydrogenase / alcohol dehydrogenase: adhI.
